A KEGG organism pathway
Organism: Haloplanus rubicundus CBA1113 (Prokaryotes > Archaea > Methanobacteriota > Haloplanus)
Derived from the reference map by orthology, which does not show that the pathway is active here.

[Reaction sequence 1 (genes listed for only part of it)]
1) Acetyl-CoA <=> Acetoacetyl-CoA. 2 Acetyl-CoA <=> CoA + Acetoacetyl-CoA (R00238, EC 2.3.1.9). Catalysed by acetyl-CoA C-acetyltransferase: DU500_01275, DU500_08005, DU500_09415, DU500_10415.
2) Acetoacetyl-CoA + Acetyl-CoA => (S)-3-Hydroxy-3-methylglutaryl-CoA. (S)-3-Hydroxy-3-methylglutaryl-CoA + CoA <=> Acetyl-CoA + H2O + Acetoacetyl-CoA (R01978, EC 2.3.3.10). Catalysed by hydroxymethylglutaryl-CoA synthase: DU500_16255.
3) (S)-3-Hydroxy-3-methylglutaryl-CoA => (R)-Mevalonate. (R)-Mevalonate + CoA + 2 NADP+ <=> (S)-3-Hydroxy-3-methylglutaryl-CoA + 2 NADPH + 2 H+ (R02082, EC 1.1.1.34). Catalysed by hydroxymethylglutaryl-CoA reductase (NADPH): hmgA (DU500_05440).
4) (R)-Mevalonate => (R)-5-Phosphomevalonate. ATP + (R)-Mevalonate <=> ADP + (R)-5-Phosphomevalonate (R02245, EC 2.7.1.36). Catalysed by mevalonate kinase: mvk (DU500_11225).
5) (R)-5-Phosphomevalonate => trans-Anhydromevalonate 5-phosphate. Reaction R12894. No gene is listed for this step.
6) trans-Anhydromevalonate 5-phosphate => Isopentenyl phosphate. Reaction R12895. No gene is listed for this step.
- Alternative to steps 5-6: (R)-5-Phosphomevalonate => Isopentenyl phosphate. (R)-5-Phosphomevalonate + ATP <=> Isopentenyl phosphate + ADP + Orthophosphate + CO2 (R10561, EC 4.1.1.99). Catalysed by phosphomevalonate decarboxylase: DU500_10255.
7) From the product of step 3: (R)-Mevalonate => (R)-Mevalonate 3-phosphate. Reaction R10779. No gene is listed for this step.
8) (R)-Mevalonate 3-phosphate => (R)-Mevalonate 3,5-bisphosphate. Reaction R10780. No gene is listed for this step.
9) (R)-Mevalonate 3,5-bisphosphate => Isopentenyl phosphate. Reaction R10781. No gene is listed for this step.
10) Isopentenyl phosphate => Isopentenyl diphosphate. ATP + Isopentenyl phosphate <=> ADP + Isopentenyl diphosphate (R10093, EC 2.7.4.26). Catalysed by isopentenyl phosphate kinase: DU500_11220.
11) Isopentenyl diphosphate <=> Dimethylallyl diphosphate (R01123, EC 5.3.3.2). Catalysed by isopentenyl-diphosphate Delta-isomerase: DU500_05695.

[Reaction sequence 2]
1) Dimethylallyl diphosphate + Isopentenyl diphosphate => Geranyl diphosphate. Dimethylallyl diphosphate + Isopentenyl diphosphate <=> Diphosphate + Geranyl diphosphate (R01658, EC 2.5.1.1). Catalysed by geranylgeranyl diphosphate synthase, type I: DU500_05530, DU500_09980.
2) Geranyl diphosphate + Isopentenyl diphosphate => trans,trans-Farnesyl diphosphate. Geranyl diphosphate + Isopentenyl diphosphate <=> Diphosphate + trans,trans-Farnesyl diphosphate (R02003, EC 2.5.1.10). Catalysed by geranylgeranyl diphosphate synthase, type I: DU500_05530, DU500_09980.
3) trans,trans-Farnesyl diphosphate + Isopentenyl diphosphate => Geranylgeranyl diphosphate. trans,trans-Farnesyl diphosphate + Isopentenyl diphosphate <=> Diphosphate + Geranylgeranyl diphosphate (R02061, EC 2.5.1.29). Catalysed by geranylgeranyl diphosphate synthase, type I: DU500_05530, DU500_09980.

[Further reactions]
- trans,trans-Farnesyl diphosphate => di-trans,poly-cis-Undecaprenyl diphosphate. trans,trans-Farnesyl diphosphate + 8 Isopentenyl diphosphate <=> di-trans,poly-cis-Undecaprenyl diphosphate + 8 Diphosphate (R06447, EC 2.5.1.31). Catalysed by undecaprenyl diphosphate synthase: DU500_00055.
- Geranylgeranyl diphosphate => tritrans,heptacis-Undecaprenyl diphosphate. Geranylgeranyl diphosphate + 7 Isopentenyl diphosphate <=> 7 Diphosphate + tritrans,heptacis-Undecaprenyl diphosphate (R09730, EC 2.5.1.89). Catalysed by tritrans,polycis-undecaprenyl-diphosphate synthase [geranylgeranyl-diphosphate specific]: uppS (DU500_00030).

This pathway is Terpenoid backbone biosynthesis - Haloplanus rubicundus CBA1113.
KEGG pathway haj00900
Class: Metabolism > Metabolism of terpenoids and polyketides

[Modules complete in this genome]
- C10-C20 isoprenoid biosynthesis, bacteria (M00364)
- C10-C20 isoprenoid biosynthesis, archaea (M00365)
- C5 isoprenoid biosynthesis, mevalonate pathway, archaea (M00849)
